AGORA2 Staphylococcus aureus PPUKM 775 2009: Pyrimidine synthesis
Organism: Staphylococcus aureus PPUKM 775 2009
23 reactions and 15 genes.

reaction | equation | compartment | EC | gene rule | PMID
Carbamoyl-Phosphate Synthase (Glutamine-Hydrolysing) | 2 ATP + L-glutamine + H2O + Bicarbonate → 2 ADP + Carbamoyl phosphate + L-glutamate + 2 H+ + phosphate | cytosol | 6.3.5.5 | 1235278.3.1115_4.peg or 1235278.3.1116_4.peg or 1235278.3.1117_1.peg | -
aspartate carbamoyltransferase | L-aspartate + Carbamoyl phosphate → N-Carbamoyl-L-aspartate + H+ + phosphate | cytosol | 2.1.3.2 | 1235278.3.1113_5.peg | -
Dihydroorotase | (S)-dihydroorotate + H2O ⇌ N-Carbamoyl-L-aspartate + H+ | cytosol | 3.5.2.3 | 1235278.3.1114_6.peg | -
CTP Synthase (Glutamine) | ATP + L-glutamine + H2O + UTP → ADP + CTP + L-glutamate + 2 H+ + phosphate | cytosol | 6.3.4.2 | 1235278.3.2304_19.peg | -
dihydoorotic acid dehydrogenase (quinone8) | (S)-dihydroorotate + Ubiquinone-8 → Orotate + Ubiquinol-8 | cytosol | 1.3.5.2 | 1235278.3.2787_12.peg | -
Orotidine-5-phosphate pyrophosphate phosphoribosyltransferase | Orotate + 5-Phospho-alpha-D-ribose 1-diphosphate → Orotidine 5-phosphate + Diphosphate | cytosol | 2.4.2.10 | 1235278.3.1119_13.peg | -
Orotidine-5-Phosphate Decarboxylase | H+ + Orotidine 5-phosphate → CO2 + UMP | cytosol | 4.1.1.23 | 1235278.3.1118_14.peg | -
dihydroorotic acid (menaquinone-8) | (S)-dihydroorotate + Menaquinone 8 → Menaquinol 8 + Orotate | cytosol | 1.3.5.2 | 1235278.3.2787_12.peg | -
Uridine Kinase (ATP:Uridine) | ATP + Uridine → ADP + H+ + UMP | cytosol | 2.7.1.213, 2.7.1.48 | C769_RS0107755 | -
cytidine kinase (dCTP:Cytidine) | Cytidine + dCTP → CMP + dCDP + H+ | cytosol | 2.7.1.48 | C769_RS0107755 | -
cytidine kinase (dUTP:Cytidine) | Cytidine + dUTP → CMP + dUDP + H+ | cytosol | 2.7.1.48 | C769_RS0107755 | -
cytidine kinase (dATP:Cytidine) | Cytidine + dATP → CMP + dADP + H+ | cytosol | 2.7.1.48 | C769_RS0107755 | -
cytidine kinase (dGTP:Cytidine) | Cytidine + dGTP → CMP + dGDP + H+ | cytosol | 2.7.1.48 | C769_RS0107755 | -
cytidine kinase (dTTP:Cytidine) | Cytidine + dTTP → CMP + dTDP + H+ | cytosol | 2.7.1.48 | C769_RS0107755 | -
uridine kinase (GTP:Uridine) | GTP + Uridine → GDP + H+ + UMP | cytosol | 2.7.1.48 | C769_RS0107755 | -
uridine kinase (ITP:Uridine) | ITP(3-) + Uridine → H+ + IDP(3-) + UMP | cytosol | 2.7.1.48 | C769_RS0107755 | -
uridine kinase (UTP:Uridine) | Uridine + UTP → H+ + UDP + UMP | cytosol | 2.7.1.48 | C769_RS0107755 | -
uridine kinase (dCTP:Uridine) | dCTP + Uridine → dCDP + H+ + UMP | cytosol | 2.7.1.48 | C769_RS0107755 | -
uridine kinase (dUTP:Uridine) | dUTP + Uridine → dUDP + H+ + UMP | cytosol | 2.7.1.48 | C769_RS0107755 | -
uridine kinase (dATP:Uridine) | dATP + Uridine → dADP + H+ + UMP | cytosol | 2.7.1.48 | C769_RS0107755 | -
uridine kinase (dGTP:Uridine) | dGTP + Uridine → dGDP + H+ + UMP | cytosol | 2.7.1.48 | C769_RS0107755 | -
uridine kinase (dTTP:Uridine) | dTTP + Uridine → dTDP + H+ + UMP | cytosol | 2.7.1.48 | C769_RS0107755 | -
yUMP synthetase | alpha-D-Ribose 5-phosphate + uracil ⇌ H2O + Pseudouridine 5-phosphate | cytosol | 4.2.1.70 | (C769_RS0111940 and C769_RS0105780) or (unknown gene and C769_RS0107170 and C769_RS0108470 and unknown gene and C769_RS0105410 and unknown gene) | -